MetaCyc:L-leucine degradation I in an organism or community that the file does not name
Subsystem of Model Exported from COBRA Toolbox (emilpaulitz/PCM), a genome-scale metabolic model of an organism or community that the file does not name. It holds 5 reactions and 15 genes.

- alpha-Ketoglutarate, 2-Oxoglutarate + L-Leucine ⇌ Glutamate + 4-Methyl-2-oxopentanoate in the chloroplast. L-Leucine:2-oxoglutarate aminotransferase (EC 2.6.1.42), encoded by LOC11434910.
- NAD+ + CoA + 4-Methyl-2-oxopentanoate → NADH + CO2, carbon dioxide + 3-Methylbutanoyl-CoA in the chloroplast. 4-methyl-2-oxopentanoate:NAD+ oxidoreductase (CoA-mehtylpropanoylating) (EC 1.2.1.25), encoded by Potri.T029700 or Potri.010G011300 or Potri.005G185400 or Potri.008G219650 or Potri.008G219700 or Potri.005G064000 or Potri.008G100800. Evidence and GPR from Uniprot or BRENDA
- Adenosine 5-triphosphate + Bicarbonate + 3-Methylcrotonyl-CoA → Adenosine 5-diphosphate + Orthophosphate + 3-Methylglutaconyl-CoA in the chloroplast. 3-methylcrotonoyl-CoA:carbon-dioxide ligase (ADP-forming) (EC 6.4.1.4), encoded by lcl_NC_053045.1_prot_XP_003607956.1_3720. Imported from aragem model, gpr from Uniprot
- (S)-3-Hydroxy-3-methylglutaryl-CoA → H2O, water + 3-Methylglutaconyl-CoA in the chloroplast. (S)-3-hydroxy-3-methylglutaryl-CoA hydro-lyase (trans-3-methylglutaconyl-CoA-forming) (EC 4.2.1.18), encoded by Potri.001G153300 or Potri.003G080800. Evidence and GPR from Uniprot or BRENDA
- (S)-3-Hydroxy-3-methylglutaryl-CoA → [FA0705] CoA 2:0 [Acetyl coenzyme A] + 4 H+, proton + Acetoacetate in the chloroplast. (S)-3-hydroxy-3-methylglutaryl-CoA acetoacetate-lyase (acetyl-CoA-forming) (EC 4.1.3.4), encoded by Potri.001G274100 or Potri.009G068600 or Potri.006G036800 or Potri.016G035100. Evidence and GPR from Uniprot or BRENDA